KBase model GCF_000023325.1: Fatty acid elongation
Organism: Kosmotoga olearia TBF 19.5.1
6 reactions and 1 gene.
The model file names no subsystems; reactions are grouped by the subsystem or pathway that their identifiers have in BiGG, VMH, KEGG or MetaCyc, so a group may be only a fragment of its pathway.

1. Hexanoyl-CoA:acetyl-CoA C-acyltransferase (rxn03248_c0), EC 2.3.1.16
   Acetyl-CoA + Hexanoyl-CoA <=> CoA + 3-Oxooctanoyl-CoA  (cytosol)
   Genes: KOLE_RS03050

2. Octanoyl-CoA:acetyl-CoA C-acyltransferase (rxn02680_c0), EC 2.3.1.16
   Acetyl-CoA + Octanoyl-CoA <=> CoA + 3-Oxodecanoyl-CoA  (cytosol)
   Genes: KOLE_RS03050

3. myristoyl-CoA:acetylCoA C-myristoyltransferase (rxn02804_c0), EC 2.3.1.155, 2.3.1.16
   Acetyl-CoA + Myristoyl-CoA <=> CoA + 3-Oxopalmitoyl-CoA  (cytosol)
   Genes: KOLE_RS03050

4. Decanoyl-CoA:acetyl-CoA C-acyltransferase (rxn03243_c0), EC 2.3.1.16
   Acetyl-CoA + Decanoyl-CoA <=> CoA + 3-Oxododecanoyl-CoA  (cytosol)
   Genes: KOLE_RS03050

5. butanoyl-CoA:acetyl-CoA C-butanoyltransferase (rxn00874_c0), EC 2.3.1.16, 2.3.1.9
   Acetyl-CoA + Butyryl-CoA <=> CoA + 3-Oxohexanoyl-CoA  (cytosol)
   Genes: KOLE_RS03050 or KOLE_RS03050

6. Lauroyl-CoA:acetyl-CoA C-acyltransferase (rxn06510_c0), EC 2.3.1.16
   Acetyl-CoA + Lauroyl-CoA <=> CoA + 3-Oxotetradecanoyl-CoA  (cytosol)
   Genes: KOLE_RS03050